Metabolic pathways - Aureococcus anophagefferens (part 3 of 7)
KEGG pathway aaf01100
Organism: Aureococcus anophagefferens (Eukaryotes > Protists > Stramenopiles > Pelagophytes)
The steps and any description are KEGG's general ones. This genome's genes are matched to them by orthology.

## Pimeloyl-ACP biosynthesis, BioC-BioH pathway, malonyl-ACP => pimeloyl-ACP (module M00572, partly present)
Step 3: 3-Ketoglutaryl-[acp] methyl ester <=> 3-Hydroxyglutaryl-[acp] methyl ester. 3-Ketoglutaryl-[acp] methyl ester + NADPH + H+ <=> 3-Hydroxyglutaryl-[acp] methyl ester + NADP+ (R10116, EC 1.1.1.100). Catalysed by 3-oxoacyl-[acyl-carrier protein] reductase: AURANDRAFT_23580.
Step 4: 3-Hydroxyglutaryl-[acp] methyl ester <=> Enoylglutaryl-[acp] methyl ester. 3-Hydroxyglutaryl-[acp] methyl ester <=> Enoylglutaryl-[acp] methyl ester + H2O (R10117, EC 4.2.1.59). Catalysed by 3-hydroxyacyl-[acyl-carrier-protein] dehydratase: AURANDRAFT_17075.
Step 5: Enoylglutaryl-[acp] methyl ester <=> Glutaryl-[acp] methyl ester. Enoylglutaryl-[acp] methyl ester + NADPH + H+ <=> Glutaryl-[acp] methyl ester + NADP+ (R10118, EC 1.3.1.10). Catalysed by enoyl-[acyl-carrier protein] reductase I: UGD1.
Step 6: Glutaryl-[acp] methyl ester <=> 3-Ketopimeloyl-[acp] methyl ester. Glutaryl-[acp] methyl ester + Malonyl-[acyl-carrier protein] <=> 3-Ketopimeloyl-[acp] methyl ester + CO2 + Acyl-carrier protein (R10119, EC 2.3.1.179). Catalysed by 3-oxoacyl-[acyl-carrier-protein] synthase II: AURANDRAFT_25463.
Step 7: 3-Ketopimeloyl-[acp] methyl ester <=> 3-Hydroxypimeloyl-[acp] methyl ester. 3-Ketopimeloyl-[acp] methyl ester + NADPH + H+ <=> 3-Hydroxypimeloyl-[acp] methyl ester + NADP+ (R10120, EC 1.1.1.100). Catalysed by 3-oxoacyl-[acyl-carrier protein] reductase: AURANDRAFT_23580.
Step 8: 3-Hydroxypimeloyl-[acp] methyl ester <=> Enoylpimeloyl-[acp] methyl ester. 3-Hydroxypimeloyl-[acp] methyl ester <=> Enoylpimeloyl-[acp] methyl ester + H2O (R10121, EC 4.2.1.59). Catalysed by 3-hydroxyacyl-[acyl-carrier-protein] dehydratase: AURANDRAFT_17075.
Step 9: Enoylpimeloyl-[acp] methyl ester <=> Pimeloyl-[acyl-carrier protein] methyl ester. Enoylpimeloyl-[acp] methyl ester + NADPH + H+ <=> Pimeloyl-[acyl-carrier protein] methyl ester + NADP+ (R10122, EC 1.3.1.10). Catalysed by enoyl-[acyl-carrier protein] reductase I: UGD1.
Step 10: Pimeloyl-[acyl-carrier protein] methyl ester <=> Pimeloyl-[acyl-carrier protein]. Reaction R09725. No gene is listed for this step.

## Lysine biosynthesis, DAP aminotransferase pathway, aspartate => lysine (module M00527, partly present)
Step 1: L-Aspartate <=> 4-Phospho-L-aspartate. Reaction R00480 (AURANDRAFT_52842, AURANDRAFT_59414), as in step 1 of module M00018.
Step 2: 4-Phospho-L-aspartate <=> L-Aspartate 4-semialdehyde. Reaction R02291 (AURANDRAFT_12664), as in step 2 of module M00018.
Step 3: L-Aspartate 4-semialdehyde <=> (2S,4S)-4-Hydroxy-2,3,4,5-tetrahydrodipicolinate. Reaction R10147. No gene is listed for this step.
Step 4: (2S,4S)-4-Hydroxy-2,3,4,5-tetrahydrodipicolinate <=> 2,3,4,5-Tetrahydrodipicolinate. 2,3,4,5-Tetrahydrodipicolinate + NAD+ + H2O <=> (2S,4S)-4-Hydroxy-2,3,4,5-tetrahydrodipicolinate + NADH + H+ (R04198, EC 1.17.1.8). Catalysed by 4-hydroxy-tetrahydrodipicolinate reductase: AURANDRAFT_25872. Alternatively: 2,3,4,5-Tetrahydrodipicolinate + NADP+ + H2O <=> (2S,4S)-4-Hydroxy-2,3,4,5-tetrahydrodipicolinate + NADPH + H+ (R04199, EC 1.17.1.8). Catalysed by 4-hydroxy-tetrahydrodipicolinate reductase: AURANDRAFT_25872.
Step 5: 2,3,4,5-Tetrahydrodipicolinate <=> LL-2,6-Diaminoheptanedioate. LL-2,6-Diaminoheptanedioate + 2-Oxoglutarate <=> 2,3,4,5-Tetrahydrodipicolinate + L-Glutamate + H2O (R07613, EC 2.6.1.83). Catalysed by LL-diaminopimelate aminotransferase: AURANDRAFT_36703.
Step 6: LL-2,6-Diaminoheptanedioate <=> meso-2,6-Diaminoheptanedioate (R02735, EC 5.1.1.7). Catalysed by diaminopimelate epimerase: AURANDRAFT_24874.
Step 7: meso-2,6-Diaminoheptanedioate <=> L-Lysine. meso-2,6-Diaminoheptanedioate <=> L-Lysine + CO2 (R00451, EC 4.1.1.20). Catalysed by diaminopimelate decarboxylase: AURANDRAFT_39321.

## Citrate cycle (TCA cycle, Krebs cycle) (module M00009, partly present)
Step 1: Acetyl-CoA + Oxaloacetate <=> Citrate. Citrate + CoA <=> Acetyl-CoA + H2O + Oxaloacetate (R00351, EC 2.3.3.1). Catalysed by citrate synthase: AURANDRAFT_37826.
Step 2: Citrate <=> Isocitrate. Reaction R01325 then R01900 or R01324. No gene is listed for this step.
Step 3: Isocitrate <=> 2-Oxoglutarate. Reaction R01899 then R00268 or R00267 or R00709. No gene is listed for this step.
Step 4: 2-Oxoglutarate + Enzyme N6-(lipoyl)lysine => [Dihydrolipoyllysine-residue succinyltransferase] S-succinyldihydrolipoyllysine. 2-Oxoglutarate + Thiamin diphosphate <=> 3-Carboxy-1-hydroxypropyl-ThPP + CO2 (R00621, EC 1.2.4.2). Catalysed by 2-oxoglutarate dehydrogenase E1 component: AURANDRAFT_37323. Then: 3-Carboxy-1-hydroxypropyl-ThPP + Enzyme N6-(lipoyl)lysine <=> [Dihydrolipoyllysine-residue succinyltransferase] S-succinyldihydrolipoyllysine + Thiamin diphosphate (R03316, EC 1.2.4.2). Catalysed by 2-oxoglutarate dehydrogenase E1 component: AURANDRAFT_37323. Alternatively: 2-Oxoglutarate + Enzyme N6-(lipoyl)lysine <=> [Dihydrolipoyllysine-residue succinyltransferase] S-succinyldihydrolipoyllysine + CO2 (R01700, EC 1.2.4.2). Catalysed by 2-oxoglutarate dehydrogenase E1 component: AURANDRAFT_37323.
Step 5: [Dihydrolipoyllysine-residue succinyltransferase] S-succinyldihydrolipoyllysine => Succinyl-CoA + Enzyme N6-(dihydrolipoyl)lysine. Succinyl-CoA + Enzyme N6-(dihydrolipoyl)lysine <=> CoA + [Dihydrolipoyllysine-residue succinyltransferase] S-succinyldihydrolipoyllysine (R02570, EC 2.3.1.61). Catalysed by 2-oxoglutarate dehydrogenase E2 component (dihydrolipoamide succinyltransferase): AURANDRAFT_71782.
Step 6: Enzyme N6-(dihydrolipoyl)lysine <=> Enzyme N6-(lipoyl)lysine. Enzyme N6-(dihydrolipoyl)lysine + NAD+ <=> Enzyme N6-(lipoyl)lysine + NADH + H+ (R07618, EC 1.8.1.4). Catalysed by dihydrolipoyl dehydrogenase: DLD1, AURANDRAFT_26536.
Step 7: Succinyl-CoA <=> Succinate. GTP + Succinate + CoA <=> GDP + Orthophosphate + Succinyl-CoA (R00432, EC 6.2.1.4). Catalysed by succinyl-CoA synthetase alpha subunit: AURANDRAFT_28269; succinyl-CoA synthetase beta subunit: AURANDRAFT_28673. Alternatively: ITP + Succinate + CoA <=> IDP + Orthophosphate + Succinyl-CoA (R00727, EC 6.2.1.4). Catalysed by succinyl-CoA synthetase alpha subunit: AURANDRAFT_28269; succinyl-CoA synthetase beta subunit: AURANDRAFT_28673.
Step 8: Succinate <=> Fumarate. Quinone + Succinate <=> Hydroquinone + Fumarate (R02164, EC 1.3.5.1). Catalysed by succinate dehydrogenase (ubiquinone) flavoprotein subunit: AURANDRAFT_37947; succinate dehydrogenase (ubiquinone) iron-sulfur subunit: AURANDRAFT_69875.
Step 9: Fumarate <=> (S)-Malate. (S)-Malate <=> Fumarate + H2O (R01082, EC 4.2.1.2). Catalysed by fumarate hydratase, class I: AURANDRAFT_23252; fumarate hydratase, class II: AURANDRAFT_18365, AURANDRAFT_58611.
Step 10: (S)-Malate <=> Oxaloacetate. (S)-Malate + NAD+ <=> Oxaloacetate + NADH + H+ (R00342, EC 1.1.1.37). Catalysed by malate dehydrogenase: AURANDRAFT_60302.

## Methionine biosynthesis, aspartate => homoserine => methionine (module M00017, partly present)
Step 1: L-Aspartate <=> 4-Phospho-L-aspartate. Reaction R00480 (AURANDRAFT_52842, AURANDRAFT_59414), as in step 1 of module M00018.
Step 2: 4-Phospho-L-aspartate <=> L-Aspartate 4-semialdehyde. Reaction R02291 (AURANDRAFT_12664), as in step 2 of module M00018.
Step 3: L-Aspartate 4-semialdehyde <=> L-Homoserine. Reaction R01773 (AURANDRAFT_59414), as in step 3 of module M00018. Alternatively: Reaction R01775 (AURANDRAFT_59414), as in step 3 of module M00018.
Step 4: L-Homoserine <=> O-Succinyl-L-homoserine. Succinyl-CoA + L-Homoserine <=> CoA + O-Succinyl-L-homoserine (R01777, EC 2.3.1.46). Catalysed by homoserine O-acetyltransferase/O-succinyltransferase: AURANDRAFT_35877.
Step 5: O-Succinyl-L-homoserine <=> L-Cystathionine. Reaction R03260. No gene is listed for this step.
Step 6: From the product of step 3: L-Homoserine <=> O-Phospho-L-homoserine. Reaction R01771 (AURANDRAFT_60300), as in step 4 of module M00018.
Step 7: O-Phospho-L-homoserine <=> L-Cystathionine. Reaction R13363. No gene is listed for this step.
Step 8: L-Cystathionine <=> L-Homocysteine. L-Cystathionine + H2O <=> L-Homocysteine + Ammonia + Pyruvate (R01286, EC 4.4.1.13). Catalysed by kynurenine---oxoglutarate transaminase / cysteine-S-conjugate beta-lyase / glutamine---phenylpyruvate transaminase: AURANDRAFT_11479, AURANDRAFT_27554; cysteine-S-conjugate beta-lyase: CBL (AURANDRAFT_58595).
Step 9: L-Homocysteine <=> L-Methionine. Reaction R00946 or R04405. No gene is listed for this step.

## C5 isoprenoid biosynthesis, non-mevalonate pathway (module M00096, partly present)
Step 1: D-Glyceraldehyde 3-phosphate + Pyruvate <=> 1-Deoxy-D-xylulose 5-phosphate. Pyruvate + D-Glyceraldehyde 3-phosphate <=> 1-Deoxy-D-xylulose 5-phosphate + CO2 (R05636, EC 2.2.1.7). Catalysed by 1-deoxy-D-xylulose-5-phosphate synthase: AURANDRAFT_59650.
Step 2: 1-Deoxy-D-xylulose 5-phosphate <=> 2-C-Methyl-D-erythritol 4-phosphate. 2-C-Methyl-D-erythritol 4-phosphate + NADP+ <=> 1-Deoxy-D-xylulose 5-phosphate + NADPH + H+ (R05688, EC 1.1.1.267). Catalysed by 1-deoxy-D-xylulose-5-phosphate reductoisomerase: AURANDRAFT_2913.
Step 3: 2-C-Methyl-D-erythritol 4-phosphate <=> 4-(Cytidine 5'-diphospho)-2-C-methyl-D-erythritol. 2-C-Methyl-D-erythritol 4-phosphate + CTP <=> 4-(Cytidine 5'-diphospho)-2-C-methyl-D-erythritol + Diphosphate (R05633, EC 2.7.7.60). Catalysed by 2-C-methyl-D-erythritol 4-phosphate cytidylyltransferase: AURANDRAFT_23670.
Step 4: 4-(Cytidine 5'-diphospho)-2-C-methyl-D-erythritol <=> 2-Phospho-4-(cytidine 5'-diphospho)-2-C-methyl-D-erythritol. 4-(Cytidine 5'-diphospho)-2-C-methyl-D-erythritol + ATP <=> 2-Phospho-4-(cytidine 5'-diphospho)-2-C-methyl-D-erythritol + ADP (R05634, EC 2.7.1.148). Catalysed by 4-diphosphocytidyl-2-C-methyl-D-erythritol kinase: AURANDRAFT_65516.
Step 5: 2-Phospho-4-(cytidine 5'-diphospho)-2-C-methyl-D-erythritol <=> 2-C-Methyl-D-erythritol 2,4-cyclodiphosphate. 2-Phospho-4-(cytidine 5'-diphospho)-2-C-methyl-D-erythritol <=> 2-C-Methyl-D-erythritol 2,4-cyclodiphosphate + CMP (R05637, EC 4.6.1.12). Catalysed by 2-C-methyl-D-erythritol 2,4-cyclodiphosphate synthase: AURANDRAFT_21780.
Step 6: 2-C-Methyl-D-erythritol 2,4-cyclodiphosphate <=> 1-Hydroxy-2-methyl-2-butenyl 4-diphosphate. Reaction R08689 or R10859. No gene is listed for this step.
Step 7: 1-Hydroxy-2-methyl-2-butenyl 4-diphosphate <=> Isopentenyl diphosphate. 1-Hydroxy-2-methyl-2-butenyl 4-diphosphate + 2 Reduced ferredoxin + 2 H+ <=> Isopentenyl diphosphate + 2 Oxidized ferredoxin + H2O (R05884, EC 1.17.7.4). Catalysed by 4-hydroxy-3-methylbut-2-en-1-yl diphosphate reductase: AURANDRAFT_26431.
Step 8: Isopentenyl diphosphate <=> Dimethylallyl diphosphate (R01123, EC 5.3.3.2). Catalysed by isopentenyl-diphosphate Delta-isomerase: AURANDRAFT_27565.

## Adenine ribonucleotide degradation, AMP => Urate (module M00958, partly present)
Step 1: AMP <=> IMP. AMP + H2O <=> IMP + Ammonia (R00181, EC 3.5.4.6). Catalysed by AMP deaminase: AURANDRAFT_26175, AURANDRAFT_61339.
Step 2: IMP <=> Inosine. IMP + H2O <=> Inosine + Orthophosphate (R01126, EC 3.1.3.5, 3.1.3.99, 3.1.3.-). Catalysed by 5'-nucleotidase: NTD4 (AURANDRAFT_28588); IMP and pyridine-specific 5'-nucleotidase: AURANDRAFT_18663.
Step 3: From the substrate of step 1: AMP <=> Adenosine. AMP + H2O <=> Adenosine + Orthophosphate (R00183, EC 3.1.3.5). Catalysed by 5'-nucleotidase: NTD4.
Step 4: Adenosine <=> Inosine. Reaction R01560. No gene is listed for this step.
Step 5: Inosine <=> Hypoxanthine. Reaction R01863. No gene is listed for this step.
Step 6: Hypoxanthine <=> Xanthine. Hypoxanthine + NAD+ + H2O <=> Xanthine + NADH + H+ (R01768, EC 1.17.1.4). Catalysed by xanthine dehydrogenase/oxidase: AURANDRAFT_36810, AURANDRAFT_71657. Alternatively: Hypoxanthine + Oxygen + H2O <=> Xanthine + Hydrogen peroxide (R01769, EC 1.17.3.2). Catalysed by xanthine dehydrogenase/oxidase: AURANDRAFT_36810, AURANDRAFT_71657.
Step 7: Xanthine <=> Urate. Xanthine + NAD+ + H2O <=> Urate + NADH + H+ (R02103, EC 1.17.1.4). Catalysed by xanthine dehydrogenase/oxidase: AURANDRAFT_36810, AURANDRAFT_71657. Alternatively: Xanthine + H2O + Oxygen <=> Urate + Hydrogen peroxide (R02107, EC 1.17.3.2). Catalysed by xanthine dehydrogenase/oxidase: AURANDRAFT_36810, AURANDRAFT_71657.

## Lysine degradation, lysine => saccharopine => acetoacetyl-CoA (module M00032, partly present)
Step 1: L-Lysine <=> N6-(L-1,3-Dicarboxypropyl)-L-lysine. Reaction R00716. No gene is listed for this step.
Step 2: N6-(L-1,3-Dicarboxypropyl)-L-lysine <=> L-2-Aminoadipate 6-semialdehyde. Reaction R02313. No gene is listed for this step.
Step 3: L-2-Aminoadipate 6-semialdehyde <=> L-2-Aminoadipate. Reaction R03102 or R03103. No gene is listed for this step.
Step 4: L-2-Aminoadipate <=> 2-Oxoadipate. L-2-Aminoadipate + 2-Oxoglutarate <=> 2-Oxoadipate + L-Glutamate (R01939, EC 2.6.1.39). Catalysed by kynurenine/2-aminoadipate aminotransferase: AURANDRAFT_22616, AURANDRAFT_31446, AURANDRAFT_34539.
Step 5: 2-Oxoadipate + Enzyme N6-(lipoyl)lysine => [Dihydrolipoyllysine-residue succinyltransferase] S-glutaryldihydrolipoyllysine. Reaction R01940 or R13166 then R13167. No gene is listed for this step.
Step 6: [Dihydrolipoyllysine-residue succinyltransferase] S-glutaryldihydrolipoyllysine => Glutaryl-CoA. Glutaryl-CoA + Enzyme N6-(dihydrolipoyl)lysine <=> CoA + [Dihydrolipoyllysine-residue succinyltransferase] S-glutaryldihydrolipoyllysine (R02571, EC 2.3.1.61). Catalysed by 2-oxoglutarate dehydrogenase E2 component (dihydrolipoamide succinyltransferase): AURANDRAFT_71782.
Alternative to steps 5-6: 2-Oxoadipate <=> Glutaryl-CoA. 2-Oxoadipate + CoA + NAD+ <=> Glutaryl-CoA + CO2 + NADH + H+ (R01933, EC 1.2.1.-). Catalysed by dihydrolipoyl dehydrogenase: DLD1, AURANDRAFT_26536; 2-oxoglutarate dehydrogenase E2 component (dihydrolipoamide succinyltransferase): AURANDRAFT_71782.
Step 7: New starting compound: Enzyme N6-(dihydrolipoyl)lysine <=> Enzyme N6-(lipoyl)lysine. Reaction R07618 (DLD1, AURANDRAFT_26536), as in step 6 of module M00009.
Step 8: From the product of step 6: Glutaryl-CoA <=> Crotonoyl-CoA. Glutaryl-CoA + Electron-transferring flavoprotein <=> Crotonoyl-CoA + Reduced electron-transferring flavoprotein + CO2 (R02488, EC 1.3.8.6). Catalysed by glutaryl-CoA dehydrogenase: AURANDRAFT_60185.
Step 9: Crotonoyl-CoA <=> (S)-3-Hydroxybutanoyl-CoA. Reaction R03026 (AURANDRAFT_69589), as in step 26 of module M00087.
Step 10: (S)-3-Hydroxybutanoyl-CoA <=> Acetoacetyl-CoA. Reaction R01975 (AURANDRAFT_60274, AURANDRAFT_60388), as in step 27 of module M00087.

## Leucine degradation, leucine => acetoacetate + acetyl-CoA (module M00036, partly present)
Step 1: L-Leucine <=> 4-Methyl-2-oxopentanoate. L-Leucine + 2-Oxoglutarate <=> 4-Methyl-2-oxopentanoate + L-Glutamate (R01090, EC 2.6.1.42). Catalysed by branched-chain amino acid aminotransferase: AURANDRAFT_27800, AURANDRAFT_31991, AURANDRAFT_58676.
Step 2: 4-Methyl-2-oxopentanoate + Enzyme N6-(lipoyl)lysine => [Dihydrolipoyllysine-residue (2-methylpropanoyl)transferase] S-(3-methylbutanoyl)dihydrolipoyllysine. 4-Methyl-2-oxopentanoate + Thiamin diphosphate <=> 3-Methyl-1-hydroxybutyl-ThPP + CO2 (R07601, EC 1.2.4.4). Catalysed by 2-oxoisovalerate dehydrogenase E1 component subunit alpha: AURANDRAFT_32248; 2-oxoisovalerate dehydrogenase E1 component subunit beta: AURANDRAFT_26334. Then: 3-Methyl-1-hydroxybutyl-ThPP + Enzyme N6-(lipoyl)lysine <=> [Dihydrolipoyllysine-residue (2-methylpropanoyl)transferase] S-(3-methylbutanoyl)dihydrolipoyllysine + Thiamin diphosphate (R07602, EC 1.2.4.4). Catalysed by 2-oxoisovalerate dehydrogenase E1 component subunit alpha: AURANDRAFT_32248; 2-oxoisovalerate dehydrogenase E1 component subunit beta: AURANDRAFT_26334.
Step 3: [Dihydrolipoyllysine-residue (2-methylpropanoyl)transferase] S-(3-methylbutanoyl)dihydrolipoyllysine <=> 3-Methylbutanoyl-CoA + Enzyme N6-(dihydrolipoyl)lysine. 3-Methylbutanoyl-CoA + Enzyme N6-(dihydrolipoyl)lysine <=> CoA + [Dihydrolipoyllysine-residue (2-methylpropanoyl)transferase] S-(3-methylbutanoyl)dihydrolipoyllysine (R04097, EC 2.3.1.168). Catalysed by 2-oxoisovalerate dehydrogenase E2 component (dihydrolipoyl transacylase): AURANDRAFT_35188.
Step 4: Enzyme N6-(dihydrolipoyl)lysine <=> Enzyme N6-(lipoyl)lysine. Reaction R07618 (DLD1, AURANDRAFT_26536), as in step 6 of module M00009.
Step 5: From the product of step 3: 3-Methylbutanoyl-CoA <=> 3-Methylcrotonyl-CoA. 3-Methylbutanoyl-CoA + FAD <=> 3-Methylcrotonyl-CoA + FADH2 (R04095, EC 1.3.8.4, 1.3.8.7). Catalysed by acyl-CoA dehydrogenase: AURANDRAFT_29630; isovaleryl-CoA dehydrogenase: AURANDRAFT_58729, AURANDRAFT_60346.
Step 6: 3-Methylcrotonyl-CoA <=> 3-Methylglutaconyl-CoA. Reaction R04138. No gene is listed for this step.
Step 7: 3-Methylglutaconyl-CoA <=> (S)-3-Hydroxy-3-methylglutaryl-CoA. Reaction R02085. No gene is listed for this step.
Step 8: (S)-3-Hydroxy-3-methylglutaryl-CoA <=> Acetoacetate. Reaction R01360. No gene is listed for this step.

## Ascorbate biosynthesis, plants, fructose-6P => ascorbate (module M00114, partly present)
Step 1: D-Fructose 6-phosphate <=> D-Mannose 6-phosphate. D-Mannose 6-phosphate <=> D-Fructose 6-phosphate (R00772, EC 5.3.1.8). Catalysed by mannose-6-phosphate isomerase: AURANDRAFT_25430, AURANDRAFT_2565.
Step 2: D-Mannose 6-phosphate <=> D-Mannose 1-phosphate (R01818, EC 5.4.2.8). Catalysed by phosphomannomutase: AURANDRAFT_29117.
Step 3: D-Mannose 1-phosphate <=> GDP-mannose. Reaction R00885. No gene is listed for this step.
Step 4: GDP-mannose <=> GDP-L-galactose (R00889, EC 5.1.3.18). Catalysed by GDP-D-mannose 3', 5'-epimerase: AURANDRAFT_69812.
Step 5: GDP-L-galactose <=> beta-L-Galactose 1-phosphate. Reaction R07678. No gene is listed for this step.
Step 6: beta-L-Galactose 1-phosphate <=> L-Galactose. beta-L-Galactose 1-phosphate + H2O <=> L-Galactose + Orthophosphate (R07674, EC 3.1.3.93). Catalysed by inositol-phosphate phosphatase / L-galactose 1-phosphate phosphatase / histidinol-phosphatase: AURANDRAFT_4399.
Step 7: L-Galactose <=> L-Galactono-1,4-lactone. L-Galactose + NAD+ <=> L-Galactono-1,4-lactone + NADH + H+ (R07675, EC 1.1.1.122). Catalysed by D-threo-aldose 1-dehydrogenase: AURANDRAFT_28663.
Step 8: L-Galactono-1,4-lactone <=> Ascorbate. L-Galactono-1,4-lactone + 2 Ferricytochrome c <=> Ascorbate + 2 Ferrocytochrome c + 2 H+ (R00640, EC 1.3.2.3). Catalysed by L-galactono-1,4-lactone dehydrogenase: AURANDRAFT_70295.

## C5 isoprenoid biosynthesis, mevalonate pathway (module M00095, partly present)
Step 1: Acetyl-CoA <=> Acetoacetyl-CoA. Reaction R00238 (AAT1, AAT), as in step 28 of module M00087.
Step 2: Acetoacetyl-CoA + Acetyl-CoA <=> (S)-3-Hydroxy-3-methylglutaryl-CoA. (S)-3-Hydroxy-3-methylglutaryl-CoA + CoA <=> Acetyl-CoA + H2O + Acetoacetyl-CoA (R01978, EC 2.3.3.10). Catalysed by hydroxymethylglutaryl-CoA synthase: AURANDRAFT_19038, AURANDRAFT_27315, AURANDRAFT_35279.
Step 3: (S)-3-Hydroxy-3-methylglutaryl-CoA <=> (R)-Mevalonate. Reaction R02082. No gene is listed for this step.
Step 4: (R)-Mevalonate <=> (R)-5-Phosphomevalonate. ATP + (R)-Mevalonate <=> ADP + (R)-5-Phosphomevalonate (R02245, EC 2.7.1.36). Catalysed by mevalonate kinase: AURANDRAFT_12350.
Step 5: (R)-5-Phosphomevalonate <=> (R)-5-Diphosphomevalonate. ATP + (R)-5-Phosphomevalonate <=> ADP + (R)-5-Diphosphomevalonate (R03245, EC 2.7.4.2). Catalysed by phosphomevalonate kinase: AURANDRAFT_7023.
Step 6: (R)-5-Diphosphomevalonate <=> Isopentenyl diphosphate. ATP + (R)-5-Diphosphomevalonate <=> ADP + Orthophosphate + Isopentenyl diphosphate + CO2 (R01121, EC 4.1.1.33). Catalysed by diphosphomevalonate decarboxylase: AURANDRAFT_30852.
Step 7: Isopentenyl diphosphate <=> Dimethylallyl diphosphate. Reaction R01123 (AURANDRAFT_27565), as in step 8 of module M00096.

## Heme biosynthesis, bacteria, glutamyl-tRNA => coproporphyrin III => heme (module M00926, partly present)
Step 1: L-Glutamyl-tRNA(Glu) <=> (S)-4-Amino-5-oxopentanoate. Reaction R04109 (AURANDRAFT_24967), as in step 2 of module M00121.
Step 2: (S)-4-Amino-5-oxopentanoate <=> 5-Aminolevulinate. Reaction R02272. No gene is listed for this step.
Step 3: 5-Aminolevulinate <=> Porphobilinogen. Reaction R00036. No gene is listed for this step.
Step 4: Porphobilinogen <=> Hydroxymethylbilane. Reaction R00084 (AURANDRAFT_27306, AURANDRAFT_59094), as in step 5 of module M00121.
Step 5: Hydroxymethylbilane <=> Uroporphyrinogen III. Reaction R03165 (AURANDRAFT_60095), as in step 6 of module M00121.
Step 6: Uroporphyrinogen III <=> Coproporphyrinogen III. Reaction R03197 (AURANDRAFT_12414, AURANDRAFT_30614), as in step 7 of module M00121.
Step 7: Coproporphyrinogen III <=> Coproporphyrin III. Coproporphyrinogen III + 3 Oxygen <=> Coproporphyrin III + 3 Hydrogen peroxide (R04178, EC 1.3.3.15). Catalysed by protoporphyrinogen/coproporphyrinogen III oxidase: AURANDRAFT_70035.
Step 8: Coproporphyrin III <=> Fe-coproporphyrin III. Fe-coproporphyrin III + 2 H+ <=> Coproporphyrin III + Fe2+ (R11329, EC 4.99.1.9). Catalysed by protoporphyrin/coproporphyrin ferrochelatase: AURANDRAFT_2093.
Step 9: Fe-coproporphyrin III <=> Heme. Reaction R11522. No gene is listed for this step.

## Shikimate pathway, phosphoenolpyruvate + erythrose-4P => chorismate (module M00022, partly present)
Step 1: Phosphoenolpyruvate + D-Erythrose 4-phosphate <=> 2-Dehydro-3-deoxy-D-arabino-heptonate 7-phosphate. Phosphoenolpyruvate + D-Erythrose 4-phosphate + H2O <=> 2-Dehydro-3-deoxy-D-arabino-heptonate 7-phosphate + Orthophosphate (R01826, EC 2.5.1.54). Catalysed by 3-deoxy-7-phosphoheptulonate synthase: AURANDRAFT_36370.
Step 2: 2-Dehydro-3-deoxy-D-arabino-heptonate 7-phosphate <=> 3-Dehydroquinate. 2-Dehydro-3-deoxy-D-arabino-heptonate 7-phosphate <=> 3-Dehydroquinate + Orthophosphate (R03083, EC 4.2.3.4). Catalysed by 3-dehydroquinate synthase: AURANDRAFT_36348, AURANDRAFT_70436.
Step 3: 3-Dehydroquinate <=> 3-Dehydroshikimate. Reaction R03084. No gene is listed for this step.
Step 4: 3-Dehydroshikimate <=> Shikimate. Reaction R02413. No gene is listed for this step.
Step 5: Shikimate <=> Shikimate 3-phosphate. ATP + Shikimate <=> ADP + Shikimate 3-phosphate (R02412, EC 2.7.1.71). Catalysed by shikimate kinase: AURANDRAFT_6341.
Step 6: Shikimate 3-phosphate <=> 5-O-(1-Carboxyvinyl)-3-phosphoshikimate. Phosphoenolpyruvate + Shikimate 3-phosphate <=> Orthophosphate + 5-O-(1-Carboxyvinyl)-3-phosphoshikimate (R03460, EC 2.5.1.19). Catalysed by 3-phosphoshikimate 1-carboxyvinyltransferase: AURANDRAFT_19755.
Step 7: 5-O-(1-Carboxyvinyl)-3-phosphoshikimate <=> Chorismate. 5-O-(1-Carboxyvinyl)-3-phosphoshikimate <=> Chorismate + Orthophosphate (R01714, EC 4.2.3.5). Catalysed by chorismate synthase: AURANDRAFT_28035.

## Histidine biosynthesis, PRPP => histidine (module M00026, partly present)
Step 1: 5-Phospho-alpha-D-ribose 1-diphosphate <=> 1-(5-Phospho-D-ribosyl)-ATP. 1-(5-Phospho-D-ribosyl)-ATP + Diphosphate <=> ATP + 5-Phospho-alpha-D-ribose 1-diphosphate (R01071, EC 2.4.2.17). Catalysed by ATP phosphoribosyltransferase: AURANDRAFT_27356.
Step 2: 1-(5-Phospho-D-ribosyl)-ATP <=> Phosphoribosyl-AMP. Reaction R04035. No gene is listed for this step.
Step 3: Phosphoribosyl-AMP <=> 5-(5-Phospho-D-ribosylaminoformimino)-1-(5-phosphoribosyl)-imidazole-4-carboxamide. Reaction R04037. No gene is listed for this step.
Step 4: 5-(5-Phospho-D-ribosylaminoformimino)-1-(5-phosphoribosyl)-imidazole-4-carboxamide <=> N-(5'-Phospho-D-1'-ribulosylformimino)-5-amino-1-(5''-phospho-D-ribosyl)-4-imidazolecarboxamide (R04640, EC 5.3.1.16). Catalysed by phosphoribosylformimino-5-aminoimidazole carboxamide ribotide isomerase: AURANDRAFT_23026.
Step 5: N-(5'-Phospho-D-1'-ribulosylformimino)-5-amino-1-(5''-phospho-D-ribosyl)-4-imidazolecarboxamide <=> D-erythro-1-(Imidazol-4-yl)glycerol 3-phosphate. N-(5'-Phospho-D-1'-ribulosylformimino)-5-amino-1-(5''-phospho-D-ribosyl)-4-imidazolecarboxamide + L-Glutamine <=> D-erythro-1-(Imidazol-4-yl)glycerol 3-phosphate + 1-(5'-Phosphoribosyl)-5-amino-4-imidazolecarboxamide + L-Glutamate (R04558, EC 4.3.2.10). Catalysed by imidazole glycerol-phosphate synthase: AURANDRAFT_34011.
Step 6: D-erythro-1-(Imidazol-4-yl)glycerol 3-phosphate <=> 3-(Imidazol-4-yl)-2-oxopropyl phosphate. D-erythro-1-(Imidazol-4-yl)glycerol 3-phosphate <=> 3-(Imidazol-4-yl)-2-oxopropyl phosphate + H2O (R03457, EC 4.2.1.19). Catalysed by imidazoleglycerol-phosphate dehydratase: AURANDRAFT_15035.
Step 7: 3-(Imidazol-4-yl)-2-oxopropyl phosphate <=> L-Histidinol phosphate. Reaction R03243. No gene is listed for this step.
Step 8: L-Histidinol phosphate <=> L-Histidinol. L-Histidinol phosphate + H2O <=> L-Histidinol + Orthophosphate (R03013, EC 3.1.3.15). Catalysed by inositol-phosphate phosphatase / L-galactose 1-phosphate phosphatase / histidinol-phosphatase: AURANDRAFT_4399.
Step 9: L-Histidinol <=> L-Histidinal. Reaction R03012. No gene is listed for this step.
Step 10: L-Histidinal <=> L-Histidine. Reaction R01163. No gene is listed for this step.

## NAD biosynthesis, tryptophan => quinolinate => NAD (module M00912, partly present)
Step 1: L-Tryptophan <=> L-Formylkynurenine. Reaction R00678. No gene is listed for this step.
Step 2: L-Formylkynurenine <=> L-Kynurenine. Reaction R01959. No gene is listed for this step.
Step 3: L-Kynurenine <=> 3-Hydroxy-L-kynurenine. L-Kynurenine + Oxygen + NADPH + H+ <=> 3-Hydroxy-L-kynurenine + NADP+ + H2O (R01960, EC 1.14.13.9). Catalysed by kynurenine 3-monooxygenase: AURANDRAFT_33807.
Step 4: 3-Hydroxy-L-kynurenine <=> 3-Hydroxyanthranilate. 3-Hydroxy-L-kynurenine + H2O <=> 3-Hydroxyanthranilate + L-Alanine (R02668, EC 3.7.1.3). Catalysed by kynureninase: AURANDRAFT_33803.
Step 5: 3-Hydroxyanthranilate <=> 2-Amino-3-carboxymuconate semialdehyde. 3-Hydroxyanthranilate + Oxygen <=> 2-Amino-3-carboxymuconate semialdehyde (R02665, EC 1.13.11.6). Catalysed by 3-hydroxyanthranilate 3,4-dioxygenase: AURANDRAFT_25591.
Step 6: 2-Amino-3-carboxymuconate semialdehyde <=> Quinolinate. Quinolinate + H2O <=> 2-Amino-3-carboxymuconate semialdehyde (R04293). Non-enzymatic.
Step 7: Quinolinate <=> Nicotinate D-ribonucleotide. Nicotinate D-ribonucleotide + Diphosphate + CO2 <=> Quinolinate + 5-Phospho-alpha-D-ribose 1-diphosphate (R03348, EC 2.4.2.19). Catalysed by nicotinate-nucleotide pyrophosphorylase (carboxylating): AURANDRAFT_28722.
Step 8: Nicotinate D-ribonucleotide <=> Deamino-NAD+. ATP + Nicotinate D-ribonucleotide <=> Diphosphate + Deamino-NAD+ (R03005, EC 2.7.7.1, 2.7.7.18). Catalysed by nicotinamide mononucleotide adenylyltransferase: AURANDRAFT_64265.
Step 9: Deamino-NAD+ <=> NAD+. Reaction R00189 or R00257. No gene is listed for this step.

## NAD biosynthesis, aspartate => quinolinate => NAD (module M00115, partly present)
Step 1: L-Aspartate <=> Iminoaspartate. L-Aspartate + NAD+ <=> Iminoaspartate + NADH + H+ (R07410, EC 1.4.1.21). Catalysed by aspartate dehydrogenase: AURANDRAFT_13917. Alternatively: L-Aspartate + NADP+ <=> Iminoaspartate + NADPH + H+ (R07407, EC 1.4.1.21). Catalysed by aspartate dehydrogenase: AURANDRAFT_13917.
Step 2: Iminoaspartate <=> Quinolinate. Reaction R04292. No gene is listed for this step.
Step 3: Quinolinate <=> Nicotinate D-ribonucleotide. Reaction R03348 (AURANDRAFT_28722), as in step 7 of module M00912.
Step 4: Nicotinate D-ribonucleotide <=> Deamino-NAD+. Reaction R03005 (AURANDRAFT_64265), as in step 8 of module M00912.
Step 5: Deamino-NAD+ <=> NAD+. Reaction R00189 or R00257. No gene is listed for this step.

## Sphingosine biosynthesis (module M00099, partly present)
Step 1: Palmitoyl-CoA <=> 3-Dehydrosphinganine. Palmitoyl-CoA + L-Serine <=> 3-Dehydrosphinganine + CoA + CO2 (R01281, EC 2.3.1.50). Catalysed by serine palmitoyltransferase: AURANDRAFT_20733, AURANDRAFT_70661.
Step 2: 3-Dehydrosphinganine <=> Sphinganine. Sphinganine + NADP+ <=> 3-Dehydrosphinganine + NADPH + H+ (R02978, EC 1.1.1.102). Catalysed by 3-dehydrosphinganine reductase: AURANDRAFT_4019.
Step 3: Sphinganine <=> Dihydroceramide. Reaction R06517. No gene is listed for this step.
Step 4: Dihydroceramide <=> N-Acylsphingosine. Dihydroceramide + 2 Ferrocytochrome b5 + Oxygen + 2 H+ <=> N-Acylsphingosine + 2 Ferricytochrome b5 + 2 H2O (R06519, EC 1.14.19.17). Catalysed by sphingolipid 4-desaturase/C4-monooxygenase: AURANDRAFT_59180.
Step 5: N-Acylsphingosine <=> Sphingosine. N-Acylsphingosine + H2O <=> Fatty acid + Sphingosine (R01494, EC 3.5.1.23). Catalysed by neutral ceramidase: AURANDRAFT_53967.

## Keratan sulfate degradation (module M00079, partly present)
Step 1: Keratan sulfate <=> (Gal)2 (GlcNAc)2 (S)3. Reaction R07805. No gene is listed for this step.
Step 2: (Gal)2 (GlcNAc)2 (S)3 <=> (Gal)2 (GlcNAc)2 (S)2. Reaction R07806. No gene is listed for this step.
Step 3: (Gal)2 (GlcNAc)2 (S)2 <=> (Gal)1 (GlcNAc)2 (S)2. G01977 + H2O <=> G13073 + D-Galactose (R07807, EC 3.2.1.23). Catalysed by beta-galactosidase: AURANDRAFT_31836.
Step 4: (Gal)1 (GlcNAc)2 (S)2 <=> (Gal)1 (GlcNAc)2 (S)1. G13073 + H2O <=> G13074 + Sulfate (R07808, EC 3.1.6.14). Catalysed by N-acetylglucosamine-6-sulfatase: AURANDRAFT_12528, AURANDRAFT_27956, AURANDRAFT_29931, AURANDRAFT_62077, AURANDRAFT_65638.
Step 5: (Gal)1 (GlcNAc)2 (S)1 <=> (Gal)1 (GlcNAc)1 (S)1. G13074 + H2O <=> G01391 + N-Acetyl-D-glucosamine (R07809, EC 3.2.1.52). Catalysed by hexosaminidase: AURANDRAFT_22021, NAG1 (AURANDRAFT_22610), NAG4 (AURANDRAFT_24518), G2 (AURANDRAFT_28648), G3 (AURANDRAFT_61037), AURANDRAFT_65096.
Alternative to steps 4-5: (Gal)1 (GlcNAc)2 (S)2 <=> (Gal)1 (GlcNAc)1 (S)1. G13073 + H2O <=> G01391 + N-Acetyl-D-glucosamine 6-sulfate (R07810, EC 3.2.1.52). Catalysed by hexosaminidase: AURANDRAFT_22021, NAG1, NAG4, G2, G3, AURANDRAFT_65096.

## Molybdenum cofactor biosynthesis, GTP => molybdenum cofactor (module M00880, partly present)
Step 1: GTP <=> (8S)-3',8-Cyclo-7,8-dihydroguanosine 5'-triphosphate. Reaction R09394. No gene is listed for this step.
Step 2: (8S)-3',8-Cyclo-7,8-dihydroguanosine 5'-triphosphate <=> Precursor Z. (8S)-3',8-Cyclo-7,8-dihydroguanosine 5'-triphosphate + H2O <=> Precursor Z + Diphosphate (R11372, EC 4.6.1.17). Catalysed by cyclic pyranopterin monophosphate synthase: AURANDRAFT_29248.
Step 3: Precursor Z <=> Molybdopterin. Precursor Z + 2 Thiocarboxy-[sulfur-carrier protein] <=> Molybdopterin + 2 Sulfur-carrier protein (R09395, EC 2.8.1.12). Catalysed by molybdopterin synthase catalytic subunit: AURANDRAFT_16186.
Step 4: Molybdopterin <=> Adenylated molybdopterin. ATP + Molybdopterin <=> Diphosphate + Adenylated molybdopterin (R09726, EC 2.7.7.75). Catalysed by gephyrin: AURANDRAFT_19802.
Step 5: Adenylated molybdopterin <=> Molybdoenzyme molybdenum cofactor. Adenylated molybdopterin + Molybdate <=> Molybdoenzyme molybdenum cofactor + AMP + H2O (R09735, EC 2.10.1.1). Catalysed by gephyrin: AURANDRAFT_19802.

## Guanine ribonucleotide degradation, GMP => Urate (module M00959, partly present)
Step 1: GMP <=> Guanosine. GMP + H2O <=> Guanosine + Orthophosphate (R01227, EC 3.1.3.5). Catalysed by 5'-nucleotidase: NTD4.
Step 2: Guanosine <=> Guanine. Reaction R02147. No gene is listed for this step.
Step 3: Guanine <=> Xanthine. Guanine + H2O <=> Xanthine + Ammonia (R01676, EC 3.5.4.3). Catalysed by guanine deaminase: GDA1 (AURANDRAFT_70268).
Step 4: Xanthine <=> Urate. Reaction R02103 (AURANDRAFT_36810, AURANDRAFT_71657), as in step 7 of module M00958. Alternatively: Reaction R02107 (AURANDRAFT_36810, AURANDRAFT_71657), as in step 7 of module M00958.

## Urea cycle (module M00029, partly present)
Step 1: Ammonia <=> Carbamoyl phosphate. 2 ATP + Ammonia + CO2 + H2O <=> 2 ADP + Orthophosphate + Carbamoyl phosphate (R00149, EC 6.3.4.16). Catalysed by carbamoyl-phosphate synthase (ammonia): CPS1 (AURANDRAFT_20552).
Step 2: Carbamoyl phosphate + L-Ornithine <=> L-Citrulline. Reaction R01398. No gene is listed for this step.
Step 3: L-Citrulline + L-Aspartate <=> N-(L-Arginino)succinate. ATP + L-Citrulline + L-Aspartate <=> AMP + Diphosphate + N-(L-Arginino)succinate (R01954, EC 6.3.4.5). Catalysed by argininosuccinate synthase: ASS1 (AURANDRAFT_26092).
Step 4: N-(L-Arginino)succinate <=> L-Arginine + Fumarate. N-(L-Arginino)succinate <=> Fumarate + L-Arginine (R01086, EC 4.3.2.1). Catalysed by argininosuccinate lyase: ASAL1 (AURANDRAFT_28200).
Step 5: L-Arginine <=> L-Ornithine + Urea. Reaction R00551. No gene is listed for this step.

## Guanine ribonucleotide biosynthesis, IMP => GDP,GTP (module M00050, partly present)
Step 1: IMP <=> Xanthosine 5'-phosphate. IMP + NAD+ + H2O <=> Xanthosine 5'-phosphate + NADH + H+ (R01130, EC 1.1.1.205). Catalysed by IMP dehydrogenase: AURANDRAFT_53803.
Step 2: Xanthosine 5'-phosphate <=> GMP. Reaction R01230 or R01231. No gene is listed for this step.
Step 3: GMP <=> GDP. ATP + GMP <=> ADP + GDP (R00332, EC 2.7.4.8). Catalysed by guanylate kinase: AURANDRAFT_69957.
